Organism: Saccharomyces cerevisiae S288C
Source: YMDB

Reactions of these enzymes among the pathway's metabolites
1. PA(10:0/18:0) + Hydrogen Ion + Cytidine triphosphate => Pyrophosphate + CDP-DG(10:0/18:0); enzyme: Phosphatidate cytidylyltransferase (CDS1), Phosphatidate cytidylyltransferase, mitochondrial (TAM41)
2. CDP-DG(10:0/18:0) + Glycerol 3-phosphate => PGP(16:0/16:0) + Hydrogen Ion + Cytidine monophosphate; enzyme: CDP-diacylglycerol--glycerol-3-phosphate 3-phosphatidyltransferase (PGS1)
3. PGP(16:0/16:0) + water => phosphate + PG(16:0/16:0); enzyme: Phosphatidylglycerophosphatase GEP4, mitochondrial (GEP4)
4. PG(16:0/16:0) + CDP-DG(18:0/20:1(11Z)) => Cytidine monophosphate + Hydrogen Ion + CL(10:0/18:0/18:0/20:1(11Z)); enzyme: Cardiolipin synthase (CRD1)
5. CL(10:0/18:0/18:0/20:1(11Z)) => 1-MLCL(0:0/10:0/18:0/18:0); enzyme: Cld1p (N1P9W4)
6. 2-MLCL(10:0/18:0/18:0/0:0) => CL(10:0/18:0/18:0/20:1(11Z)); enzyme: Taz1p (N1NWI7)

Proteins
Probable 1-acyl-sn-glycerol-3-phosphate acyltransferase (SLC1, YDL052C, P33333); Glycerol-3-phosphate O-acyltransferase 1 (GPT1, YBL011W, P32784); Glycerol-3-phosphate O-acyltransferase 2 (GPT2, YKR067W, P36148); Lysophospholipid acyltransferase (ALE1, YOR175C, Q08548); CDP-diacylglycerol--glycerol-3-phosphate 3-phosphatidyltransferase (PGS1, YCL004W, P25578); Phosphatidate cytidylyltransferase (CDS1, YBR029C, P38221); Cardiolipin synthase (CRD1, YDL142C, Q07560); Lipase 5 (TGL5, YOR081C, Q12043); Lipase 4 (TGL4, YKR089C, P36165); Phosphatidylglycerophosphatase GEP4, mitochondrial (GEP4, YHR100C, P38812); Taz1p (N1NWI7); Cld1p (N1P9W4); Mitochondrial distribution and morphology protein 35 (MDM35, YKL053C-A, O60200); Mitochondrial distribution and morphology protein 10 (MDM10, YAL010C, P18409); Maintenance of mitochondrial morphology protein 1 (MMM1, YLL006W, P41800); Mitochondrial distribution and morphology protein 34 (MDM34, YGL219C, P53083); Phosphatidate cytidylyltransferase, mitochondrial (TAM41, YGR046W, P53230); Protein UPS1, mitochondrial (UPS1, YLR193C, Q05776); Lysophosphatidic acid:oleoyl-CoA acyltransferase 1 (LOA1, YPR139C, Q06508); Mitochondrial distribution and morphology protein 12 (MDM12, YOL009C, Q92328)

Metabolites
Coenzyme A; Glycerol 3-phosphate; Pyrophosphate; LPA(16:0/0:0); Cytidine triphosphate; Palmityl-CoA; Dihydroxyacetone phosphate; Cytidine monophosphate; NADPH; NADP; hexadec-2-enoyl-CoA; palmitoyl-CoA; hydron; water; phosphate; PA(16:0/16:1(9Z)); CL(10:0/18:0/18:0/20:1(11Z)); 1-MLCL(0:0/10:0/18:0/18:0); 2-MLCL(10:0/18:0/18:0/0:0); CDP-DG(10:0/18:0); CDP-DG(18:0/20:1(11Z)); PA(10:0/18:0); PGP(16:0/16:0); PG(16:0/16:0); Glycerone phosphate

Pathway: Cardiolipin Biosynthesis CL(10:0/18:0/18:0/20:1(11Z)) (PW005619)